# Base excision repair - Escherichia coli O111:H- 11128 (EHEC)
KEGG pathway eoi03410
Organism: Escherichia coli O111:H- 11128 (EHEC) (Prokaryotes > Bacteria > Enterobacteria > Escherichia)
Projected from a reference pathway through KEGG orthologs, so not all of it need apply to this organism.
Class: Genetic Information Processing > Replication and repair

[Genes]
* nth (ECO111_2103): DNA glycosylase and apyrimidinic (AP) lyase [K10773; EC 3.2.2.-, 4.2.99.18]
* ung (ECO111_3306): uracil-DNA-glycosylase [K03648; EC 3.2.2.27]
* mutY (ECO111_3712): adenine DNA glycosylase MutY [K03575; EC 3.2.2.31]
* mutM (ECO111_4457): formamidopyrimidine/5-formyluracil/5-hydroxymethyluracil DNA glycosylase [K10563; EC 3.2.2.23, 4.2.99.18]
* nei (ECO111_0731): endonuclease VIII/5-formyluracil/5-hydroxymethyluracil DNA glycosylase [K05522; EC 3.2.2.-, 4.2.99.18]
* alkA (ECO111_2789): 3-methyl-adenine DNA glycosylase II [K01247; EC 3.2.2.21]
* tag (ECO111_4369): 3-methyl-adenine DNA glycosylase I, constitutive [K01246; EC 3.2.2.20]
* ygjF (ECO111_3891): G/U mismatch-specific DNA glycosylase [K03649; EC 3.2.2.28]
* xthA (ECO111_2260): exonuclease III [K01142; EC 3.1.11.2]
* nfo (ECO111_2876): endonuclease IV with intrinsic 3'-5' exonuclease activity [K01151; EC 3.1.21.2]
* polA (ECO111_4684): DNA polymerase I [K02335; EC 2.7.7.7]
* recJ (ECO111_3630): ssDNA exonuclease RecJ, 5' --> 3'-specific [K07462; EC 3.1.-.-]
* ligB (ECO111_4469): DNA ligase LigB, NAD(+)-dependent [K01972; EC 6.5.1.2]
* ligA (ECO111_3141): DNA ligase LigA, NAD(+)-dependent [K01972; EC 6.5.1.2]
